Fatty Acid Metabolism in an organism or community that the file does not name (part 1 of 2)
Subsystem of Model Exported from COBRA Toolbox (felipeg210303/Bacillus_GEMs_Paper), a genome-scale metabolic model of an organism or community that the file does not name. It holds 195 reactions and 1 gene.

reaction | equation | compartment | EC | gene rule | PMID
R04966: Enoyl-[acyl-carrier-protein] reductase [NADh] (EC 1.3.1.9);Enoyl-[acyl-carrier-protein] reductase [FMN] (EC 1.3.1.9) homolog(BSU... <Preview truncated at 128 characters> | H+ + NADH + Trans-Tetradec-2-enoyl-[acyl-carrier protein] → NAD+ + Tetradecanoyl-[acp]|Tetradecanoyl-[acyl-carrier protein]|Myristoyl-[acyl-carrier protein]|myristoyl-[acyl-carrier protein]|Myris... <Preview truncated at 128 characters> | cytoplasm | - | - | -
R04968: 3-oxoacyl-[acyl-carrier-protein] synthase III (EC 2.3.1.41);3-oxoacyl-[acyl-carrier-protein] synthase, KASIII (EC 2.3.1.41)(BSU1... <Preview truncated at 128 characters> | H+ + Malonyl-[acyl-carrier protein] + Tetradecanoyl-[acp]|Tetradecanoyl-[acyl-carrier protein]|Myristoyl-[acyl-carrier protein]|myristoyl-[acyl-carrier protein]|Myris... <Preview truncated at 128 characters> → 3-Oxohexadecanoyl-[acyl-carrier protein] + Acyl carrier protein + CO2 | cytoplasm | - | - | -
R01624: 3-oxoacyl-[acyl-carrier-protein] synthase III (EC 2.3.1.41);3-oxoacyl-[acyl-carrier-protein] synthase, KASIII (EC 2.3.1.41)(BSU1... <Preview truncated at 128 characters> | Acyl carrier protein + Acetyl-CoA ⇌ Acetyl-ACP + CoA | cytoplasm | - | - | -
R12427: octanoyl-[acp]:lipoyl-carrier-protein-E2N-octanoyltransferase | Lipoyl-carrierproteinE2 | [Lipoyl-carrierproteinE2]-L-lysine | [E2protein]-L-lysine + Octanoyl-ACP (n-C8:0ACP) ⇌ Acyl carrier protein + [Lipoyl-carrierproteinE2]-N6-octanoyl-L-lysine | [E2protein]-N6-octanoyl-L-lysine | cytoplasm | - | - | -
R12428: octanoyl-[acp]:Glycine-cleavage-system-hN-octanoyltransferase | GlycinecleavagesystemH | [GlycinecleavagesystemH]-L-lysine | [GcvH]-L-lysine | [GCSH]-L-lysine + Octanoyl-ACP (n-C8:0ACP) ⇌ Acyl carrier protein + [GlycinecleavagesystemH]-N6-octanoyl-L-lysine | [GcvH]-N6-octanoyl-L-lysine | [GCSH]-N6-octanoyl-L-lysine | cytoplasm | - | - | -
ACPpds: [acyl-carrier-protein] phosphodiesterase | Acyl carrier protein + H2O → Apoprotein + H+ + Pantetheine 4-phosphate | cytoplasm | 3.1.4.14 | - | -
ACPS1: Acyl-carrier protein synthase | Apoprotein + CoA → Acyl carrier protein + H+ + Adenosine 3,5-bisphosphate | cytoplasm | 2.7.8.7 | - | -
R01626: Malonyl CoA-acyl carrier protein transacylase (EC 2.3.1.39) | Acyl carrier protein + Malonyl CoA → CoA + Malonyl-[acyl-carrier protein] | cytoplasm | - | - | -
rxn05359: 3-oxoacyl-[acyl-carrier-protein] synthase III (EC 2.3.1.41);3-oxoacyl-[acyl-carrier-protein] synthase, KASIII (EC 2.3.1.41)(BSU1... <Preview truncated at 128 characters> | 2-methylbutanoyl-ACP|2-methylbutyryl-ACP + H+ + Malonyl-[acyl-carrier protein] → 4-methyl-3-oxo-hexanoyl-ACP + Acyl carrier protein + CO2 | cytoplasm | 2.3.1.0 | - | -
rxn05358: Malonyl CoA-acyl carrier protein transacylase (EC 2.3.1.39) | 2-Methylbutanoyl-CoA + Acyl carrier protein ⇌ 2-methylbutanoyl-ACP|2-methylbutyryl-ACP + CoA | cytoplasm | 2.3.1.0 | - | -
rxn05383: Malonyl CoA-acyl carrier protein transacylase (EC 2.3.1.39) | Acyl carrier protein + Isovaleryl-CoA ⇌ 3-methylbutanoyl-ACP|isovaleryl-ACP + CoA | cytoplasm | 2.3.1.0 | - | -
rxn05384: 3-oxoacyl-[acyl-carrier-protein] synthase III (EC 2.3.1.41);3-oxoacyl-[acyl-carrier-protein] synthase, KASIII (EC 2.3.1.41)(BSU1... <Preview truncated at 128 characters> | 3-methylbutanoyl-ACP|isovaleryl-ACP + H+ + Malonyl-[acyl-carrier protein] → 5-methyl-3-oxo-hexanoyl-ACP + Acyl carrier protein + CO2 | cytoplasm | 2.3.1.0 | - | -
rxn05408: Malonyl CoA-acyl carrier protein transacylase (EC 2.3.1.39) | Acyl carrier protein + Isobutyryl-CoA ⇌ 2-methylpropionyl-ACP|isobutyryl-ACP + CoA | cytoplasm | 2.3.1.0 | - | -
rxn05409: 3-oxoacyl-[acyl-carrier-protein] synthase III (EC 2.3.1.41);3-oxoacyl-[acyl-carrier-protein] synthase, KASIII (EC 2.3.1.41)(BSU1... <Preview truncated at 128 characters> | 2-methylpropionyl-ACP|isobutyryl-ACP + H+ + Malonyl-[acyl-carrier protein] → 4-methyl-3-oxo-pentanoyl-ACP + Acyl carrier protein + CO2 | cytoplasm | 2.3.1.0 | - | -
rxn05371: 3-oxoacyl-[acyl-carrier-protein] synthase III (EC 2.3.1.41);3-oxoacyl-[acyl-carrier-protein] synthase, KASIII (EC 2.3.1.41)(BSU1... <Preview truncated at 128 characters> | 8-methyl-decanoyl-ACP + H+ + Malonyl-[acyl-carrier protein] → 10-methyl-3-oxo-dodecanoyl-ACP + Acyl carrier protein + CO2 | cytoplasm | 2.3.1.0 | - | -
rxn05372: 3-oxoacyl-[acyl-carrier protein] reductase (EC 1.1.1.100);3-oxoacyl-[acyl-carrier protein] reductase(BSU16870);3-oxoacyl-[acyl-c... <Preview truncated at 128 characters> | 10-methyl-3-oxo-dodecanoyl-ACP + H+ + NADPH ⇌ 10-methyl-3-hydroxy-dodecanoyl-ACP + NADP+ | cytoplasm | 1.1.1.0 | - | -
rxn05379: 3-oxoacyl-[acyl-carrier-protein] synthase III (EC 2.3.1.41);3-oxoacyl-[acyl-carrier-protein] synthase, KASIII (EC 2.3.1.41)(BSU1... <Preview truncated at 128 characters> | 12-methyl-tetra-decanoyl-ACP + H+ + Malonyl-[acyl-carrier protein] → 14-methyl-3-oxo-hexa-decanoyl-ACP + Acyl carrier protein + CO2 | cytoplasm | 2.3.1.0 | - | -
rxn05388: 3-oxoacyl-[acyl-carrier-protein] synthase III (EC 2.3.1.41);3-oxoacyl-[acyl-carrier-protein] synthase, KASIII (EC 2.3.1.41)(BSU1... <Preview truncated at 128 characters> | 5-methyl-trans-hex-2-enoyl-ACP + H+ + Malonyl-[acyl-carrier protein] → 7-methyl-3-oxo-octanoyl-ACP + Acyl carrier protein + CO2 | cytoplasm | 2.3.1.0 | - | -
rxn05457: Malonyl CoA-acyl carrier protein transacylase (EC 2.3.1.39) | CoA + Tetradecanoyl-[acp]|Tetradecanoyl-[acyl-carrier protein]|Myristoyl-[acyl-carrier protein]|myristoyl-[acyl-carrier protein]|Myris... <Preview truncated at 128 characters> → Acyl carrier protein + Tetradecanoyl-CoA (n-C14:0CoA) | cytoplasm | - | - | -
G3POA_BS: Glycerol 3 phosphate O acyltransferase | 0.07 Iso C170 CoA + 0.17 Anteiso C170 CoA + 0.01 Iso C140 CoA + 0.2 Iso C150 CoA + 0.34 Anteiso C150 CoA + 0.05 Iso C160 CoA + Glycerol 3-phosphate + 0.1 Palmitoyl-CoA (n-C16:0CoA) + 0.03 Stearyl CoA n C180CoA + 0.03 Tetradecanoyl-CoA (n-C14:0CoA) → 0.01 1 Acyl sn glycerol 3 phsophate + CoA | cytoplasm | - | - | -
AGPATr_BS: 1 acylglycerol 3 phosphate O acyltransferase | 0.01 1 Acyl sn glycerol 3 phsophate + 0.07 Iso C170 CoA + 0.17 Anteiso C170 CoA + 0.01 Iso C140 CoA + 0.2 Iso C150 CoA + 0.34 Anteiso C150 CoA + 0.05 Iso C160 CoA + 0.1 Palmitoyl-CoA (n-C16:0CoA) + 0.03 Stearyl CoA n C180CoA + 0.03 Tetradecanoyl-CoA (n-C14:0CoA) ⇌ 0.01 1 2 diacyl sn glycerol 3 phosphate + CoA | cytoplasm | - | - | -
PAP_BS: Phosphatidic acid phosphatase | 0.01 1 2 diacyl sn glycerol 3 phosphate + H2O → 0.01 1 2 diacylglycerol + Phosphate | cytoplasm | - | GAP | -
DAGK_BS: Diacylglycerol kinase | 0.01 1 2 diacylglycerol + ATP → 0.01 1 2 diacyl sn glycerol 3 phosphate + ADP + H+ | cytoplasm | - | - | -
PHCYT_BS: Phosphatidate cytidylyltransferase | 0.01 1 2 diacyl sn glycerol 3 phosphate + CTP + H+ → 0.01 CDPdiacylglycerol B subtilis + Diphosphate | cytoplasm | - | - | -
CDPDSP_BS: CDPdiacylglycerol serine O phosphatidyltransferase | 0.01 CDPdiacylglycerol B subtilis + L-Serine → CMP + H+ + 0.01 Phosphatidylserine B subtilis | cytoplasm | - | - | -
PSDC_BS: Phosphatidylserine decarboxylase | 0.01 Phosphatidylserine B subtilis → CO2 + 0.01 Phosphatidylethanolamine B subtilis | cytoplasm | - | - | -
CDGPT_BS: CDPdiacylglycerolsn glycerol 3 phosphate 3 phosphatidyltransferase | 0.01 CDPdiacylglycerol B subtilis + Glycerol 3-phosphate → CMP + H+ + 0.01 Phosphatidylglycerophosphate B subtilis | cytoplasm | - | - | -
PGPPH_BS: Phosphatidylglycerophosphate phosphohydrolase | H2O + 0.01 Phosphatidylglycerophosphate B subtilis → 0.01 Phosphatidylglycerol B subtils + Phosphate | cytoplasm | - | GAP | -
LYSLG_BS: Lysylphosphatidylglycerol synthesis | ATP + L-Lysine + 0.01 Phosphatidylglycerol B subtils → AMP + H+ + 0.01 Lysylphophatidylglycerol + Diphosphate | cytoplasm | - | GAP | -
CLPNS2_BS: Cardiolipin synthase | 0.02 Phosphatidylglycerol B subtils → 0.01 Cardiolipin B subtilis + Glycerol | cytoplasm | - | - | -
rxn10334: Cardiolipin synthetase (EC 2.7.8.-) | 2 Phosphatidylglycerol (dihexadecanoyl, n-C16:0) ⇌ Glycerol + Palmitoylcardiolipin (B. subtilis) | cytoplasm | - | - | -
rxn10335: Cardiolipin synthetase (EC 2.7.8.-) | 2 Phosphatidylglycerol (ditetradecanoyl, n-C14:0) ⇌ Glycerol + Myristoylcardiolipin (B. subtilis) | cytoplasm | - | - | -
rxn10336: Cardiolipin synthetase (EC 2.7.8.-) | 2 Phosphatidylglycerol (dioctadecanoyl, n-C18:0) ⇌ Glycerol + Stearoylcardiolipin (B. subtilis) | cytoplasm | - | - | -
rxn10337: Cardiolipin synthetase (EC 2.7.8.-) | 2 Diisoheptadecanoylphosphatidylglycerol ⇌ Glycerol + Isoheptadecanoylcardiolipin (B. subtilis) | cytoplasm | - | - | -
rxn10338: Cardiolipin synthetase (EC 2.7.8.-) | 2 Dianteisoheptadecanoylphosphatidylglycerol ⇌ Anteisoheptadecanoylcardiolipin (B. subtilis) + Glycerol | cytoplasm | - | - | -
rxn10340: Cardiolipin synthetase (EC 2.7.8.-) | 2 Diisopentadecanoylphosphatidylglycerol ⇌ Glycerol + Isopentadecanoylcardiolipin (B. subtilis) | cytoplasm | - | - | -
rxn10341: Cardiolipin synthetase (EC 2.7.8.-) | 2 Dianteisopentadecanoylphosphatidylglycerol ⇌ Anteisopentadecanoylcardiolipin (B. subtilis) + Glycerol | cytoplasm | - | - | -
rxn10342: Cardiolipin synthetase (EC 2.7.8.-) | 2 Diisohexadecanoylphosphatidylglycerol ⇌ Glycerol + Isohexadecanoylcardiolipin (B. subtilis) | cytoplasm | - | - | -
UGT1_BS: UDP glucosyltransferase  monoglucosyl | 0.01 1 2 diacylglycerol + UDPglucose → H+ + 0.01 Monoglucosyl 1 2 diacylglycerol + UDP | cytoplasm | - | - | -
UGT2_BS: UDP glucosyltransferase  triglucosyl | 0.01 1 2 diacylglycerol + 3 UDPglucose → 3 H+ + 0.01 Triglucosyl 1 2 diacylglycerol + 3 UDP | cytoplasm | - | - | -
UGT_BS: UDP glucosyltransferase  diglucosyl | 0.01 1 2 diacylglycerol + 2 UDPglucose → 0.01 Diglucosyl 1 2 diacylglycerol + 2 H+ + 2 UDP | cytoplasm | - | - | -
rxn10203: Phosphate:acyl-ACP acyltransferase PlsX;Acyl-phosphate:glycerol-3-phosphate O-acyltransferase PlsY(BSU18070) | Glycerol 3-phosphate + Tetradecanoyl-CoA (n-C14:0CoA) → 1-tetradecanoyl-sn-glycerol 3-phosphate + CoA | cytoplasm | 2.3.1.15 | - | -
rxn10212: 1-acyl-sn-glycerol-3-phosphate acyltransferase (EC 2.3.1.51) | 1-tetradecanoyl-sn-glycerol 3-phosphate + Tetradecanoyl-CoA (n-C14:0CoA) → 1,2-ditetradecanoyl-sn-glycerol 3-phosphate + CoA | cytoplasm | 2.3.1.51 | - | -
rxn10216: 1-acyl-sn-glycerol-3-phosphate acyltransferase (EC 2.3.1.51) | 1-tetradecanoyl-sn-glycerol 3-phosphate + Iso C140 CoA → 1,2-diisotetradecanoyl-sn-glycerol 3-phosphate + CoA | cytoplasm | 2.3.1.51 | - | -
ACOAD6: Acyl-CoA dehydrogenase (tetradecanoyl-CoA) | NAD+ + Tetradecanoyl-CoA (n-C14:0CoA) ⇌ H+ + NADH + Trans-Tetradec-2-enoyl-CoA | cytoplasm | 1.3.99.3 | - | -
ECOAH6: 3-hydroxyacyl-CoA dehydratase (3-hydroxytetradecanoyl-CoA) | (S)-3-Hydroxytetradecanoyl-CoA ⇌ H2O + Trans-Tetradec-2-enoyl-CoA | cytoplasm | 4.2.1.17, 4.2.1.74 | - | -
R04969: Enoyl-[acyl-carrier-protein] reductase [NADh] (EC 1.3.1.9);Enoyl-[acyl-carrier-protein] reductase [FMN] (EC 1.3.1.9) homolog(BSU... <Preview truncated at 128 characters> | H+ + NADH + Trans-Hexadec-2-enoyl-[acyl-carrier protein] → Hexadecanoyl-acp + NAD+ | cytoplasm | - | - | -
rxn05458: Malonyl CoA-acyl carrier protein transacylase (EC 2.3.1.39) | CoA + Hexadecanoyl-acp → Acyl carrier protein + Palmitoyl-CoA (n-C16:0CoA) | cytoplasm | - | - | -
rxn10202: Phosphate:acyl-ACP acyltransferase PlsX;Acyl-phosphate:glycerol-3-phosphate O-acyltransferase PlsY(BSU18070) | Glycerol 3-phosphate + Palmitoyl-CoA (n-C16:0CoA) → 1-hexadecanoyl-sn-glycerol 3-phosphate + CoA | cytoplasm | 2.3.1.15 | - | -
rxn10211: 1-acyl-sn-glycerol-3-phosphate acyltransferase (EC 2.3.1.51) | 1-hexadecanoyl-sn-glycerol 3-phosphate + Palmitoyl-CoA (n-C16:0CoA) → 1,2-dihexadecanoyl-sn-glycerol 3-phosphate + CoA | cytoplasm | 2.3.1.51 | - | -
rxn10219: 1-acyl-sn-glycerol-3-phosphate acyltransferase (EC 2.3.1.51) | 1-hexadecanoyl-sn-glycerol 3-phosphate + Iso C160 CoA → 1,2-diisohexadecanoyl-sn-glycerol 3-phosphate + CoA | cytoplasm | 2.3.1.51 | - | -
ACOAD7: Acyl-CoA dehydrogenase (hexadecanoyl-CoA) | NAD+ + Palmitoyl-CoA (n-C16:0CoA) ⇌ H+ + Trans-Hexadec-2-enoyl-CoA + NADH | cytoplasm | - | - | -
ECOAH7: 3-hydroxyacyl-CoA dehydratase (3-hydroxyhexadecanoyl-CoA) | (S)-3-Hydroxyhexadecanoyl-CoA ⇌ H2O + Trans-Hexadec-2-enoyl-CoA | cytoplasm | 4.2.1.17, 4.2.1.74 | - | -
rxn05433: Enoyl-[acyl-carrier-protein] reductase [NADh] (EC 1.3.1.9);Enoyl-[acyl-carrier-protein] reductase [FMN] (EC 1.3.1.9) homolog(BSU... <Preview truncated at 128 characters> | 4-methyl-trans-hex-2-enoyl-ACP + H+ + NADH → 4-methyl-hexanoyl-ACP + NAD+ | cytoplasm | 1.3.1.0 | - | -
rxn05434: Enoyl-[acyl-carrier-protein] reductase [NADh] (EC 1.3.1.9);Enoyl-[acyl-carrier-protein] reductase [FMN] (EC 1.3.1.9) homolog(BSU... <Preview truncated at 128 characters> | 6-methyl-trans-oct-2-enoyl-ACP + H+ + NADH → 6-methyl-octanoyl-ACP + NAD+ | cytoplasm | 1.3.1.0 | - | -
rxn05435: Enoyl-[acyl-carrier-protein] reductase [NADh] (EC 1.3.1.9);Enoyl-[acyl-carrier-protein] reductase [FMN] (EC 1.3.1.9) homolog(BSU... <Preview truncated at 128 characters> | 8-methyl-trans-dec-2-enoyl-ACP + H+ + NADH → 8-methyl-decanoyl-ACP + NAD+ | cytoplasm | 1.3.1.0 | - | -
rxn05436: Enoyl-[acyl-carrier-protein] reductase [NADh] (EC 1.3.1.9);Enoyl-[acyl-carrier-protein] reductase [FMN] (EC 1.3.1.9) homolog(BSU... <Preview truncated at 128 characters> | 10-methyl-trans-dodec-2-enoyl-ACP + H+ + NADH → 10-methyl-dodecanoyl-ACP + NAD+ | cytoplasm | 1.3.1.0 | - | -
rxn05437: Enoyl-[acyl-carrier-protein] reductase [NADh] (EC 1.3.1.9);Enoyl-[acyl-carrier-protein] reductase [FMN] (EC 1.3.1.9) homolog(BSU... <Preview truncated at 128 characters> | 12-methyl-trans-tetra-dec-2-enoyl-ACP + H+ + NADH → 12-methyl-tetra-decanoyl-ACP + NAD+ | cytoplasm | 1.3.1.0 | - | -
rxn05451: Malonyl CoA-acyl carrier protein transacylase (EC 2.3.1.39) | 12-methyl-tetra-decanoyl-ACP + CoA → Acyl carrier protein + Anteiso C150 CoA | cytoplasm | 2.3.1.0 | - | -
rxn10209: Phosphate:acyl-ACP acyltransferase PlsX;Acyl-phosphate:glycerol-3-phosphate O-acyltransferase PlsY(BSU18070) | Anteiso C150 CoA + Glycerol 3-phosphate → 1-anteisopentadecanoyl-sn-glycerol 3-phosphate + CoA | cytoplasm | 2.3.1.15 | - | -
rxn10218: 1-acyl-sn-glycerol-3-phosphate acyltransferase (EC 2.3.1.51) | 1-anteisopentadecanoyl-sn-glycerol 3-phosphate + Anteiso C150 CoA → 1,2-dianteisopentadecanoyl-sn-glycerol 3-phosphate + CoA | cytoplasm | 2.3.1.51 | - | -
rxn05438: Enoyl-[acyl-carrier-protein] reductase [NADh] (EC 1.3.1.9);Enoyl-[acyl-carrier-protein] reductase [FMN] (EC 1.3.1.9) homolog(BSU... <Preview truncated at 128 characters> | 14-methyl-trans-hexa-dec-2-enoyl-ACP + H+ + NADH → 14-methyl-hexa-decanoyl-ACP + NAD+ | cytoplasm | 1.3.1.0 | - | -
rxn05452: Malonyl CoA-acyl carrier protein transacylase (EC 2.3.1.39) | 14-methyl-hexa-decanoyl-ACP + CoA → Acyl carrier protein + fa12coa|Anteiso-C17:0 CoA Anteisoheptadecanoyl-CoA | cytoplasm | 2.3.1.0 | - | -
rxn10206: Phosphate:acyl-ACP acyltransferase PlsX;Acyl-phosphate:glycerol-3-phosphate O-acyltransferase PlsY(BSU18070) | fa12coa|Anteiso-C17:0 CoA Anteisoheptadecanoyl-CoA + Glycerol 3-phosphate → 1-anteisoheptadecanoyl-sn-glycerol 3-phosphate + CoA | cytoplasm | 2.3.1.15 | - | -
rxn05439: Enoyl-[acyl-carrier-protein] reductase [NADh] (EC 1.3.1.9);Enoyl-[acyl-carrier-protein] reductase [FMN] (EC 1.3.1.9) homolog(BSU... <Preview truncated at 128 characters> | 5-methyl-trans-hex-2-enoyl-ACP + H+ + NADH → 5-methyl-trans-hex-2-enoyl-ACP + NAD+ | cytoplasm | 1.3.1.0 | - | -
rxn05440: Enoyl-[acyl-carrier-protein] reductase [NADh] (EC 1.3.1.9);Enoyl-[acyl-carrier-protein] reductase [FMN] (EC 1.3.1.9) homolog(BSU... <Preview truncated at 128 characters> | 7-methyl-trans-oct-2-enoyl-ACP + H+ + NADH → 7-methyl-octanoyl-ACP + NAD+ | cytoplasm | 1.3.1.0 | - | -
rxn05441: Enoyl-[acyl-carrier-protein] reductase [NADh] (EC 1.3.1.9);Enoyl-[acyl-carrier-protein] reductase [FMN] (EC 1.3.1.9) homolog(BSU... <Preview truncated at 128 characters> | 9-methyl-trans-dec-2-enoyl-ACP + H+ + NADH → 9-methyl-decanoyl-ACP + NAD+ | cytoplasm | 1.3.1.0 | - | -
rxn05442: Enoyl-[acyl-carrier-protein] reductase [NADh] (EC 1.3.1.9);Enoyl-[acyl-carrier-protein] reductase [FMN] (EC 1.3.1.9) homolog(BSU... <Preview truncated at 128 characters> | 11-methyl-trans-dodec-2-enoyl-ACP + H+ + NADH → 11-methyl-dodecanoyl-ACP + NAD+ | cytoplasm | 1.3.1.0 | - | -
rxn05443: Enoyl-[acyl-carrier-protein] reductase [NADh] (EC 1.3.1.9);Enoyl-[acyl-carrier-protein] reductase [FMN] (EC 1.3.1.9) homolog(BSU... <Preview truncated at 128 characters> | 13-methyl-trans-tetra-dec-2-enoyl-ACP + H+ + NADH → 13-methyl-tetra-decanoyl-ACP + NAD+ | cytoplasm | 1.3.1.0 | - | -
rxn05453: Malonyl CoA-acyl carrier protein transacylase (EC 2.3.1.39) | 13-methyl-tetra-decanoyl-ACP + CoA → Acyl carrier protein + Iso C150 CoA | cytoplasm | 2.3.1.0 | - | -
rxn10208: Phosphate:acyl-ACP acyltransferase PlsX;Acyl-phosphate:glycerol-3-phosphate O-acyltransferase PlsY(BSU18070) | Iso C150 CoA + Glycerol 3-phosphate → 1-isopentadecanoyl-sn-glycerol 3-phosphate + CoA | cytoplasm | 2.3.1.15 | - | -
rxn10217: 1-acyl-sn-glycerol-3-phosphate acyltransferase (EC 2.3.1.51) | 1-isopentadecanoyl-sn-glycerol 3-phosphate + Iso C150 CoA → 1,2-diisopentadecanoyl-sn-glycerol 3-phosphate + CoA | cytoplasm | 2.3.1.51 | - | -
rxn05444: Enoyl-[acyl-carrier-protein] reductase [NADh] (EC 1.3.1.9);Enoyl-[acyl-carrier-protein] reductase [FMN] (EC 1.3.1.9) homolog(BSU... <Preview truncated at 128 characters> | 15-methyl-trans-hexa-dec-2-enoyl-ACP + H+ + NADH → 15-methyl-hexa-decanoyl-ACP + NAD+ | cytoplasm | 1.3.1.0 | - | -
rxn05454: Malonyl CoA-acyl carrier protein transacylase (EC 2.3.1.39) | 15-methyl-hexa-decanoyl-ACP + CoA → Acyl carrier protein + fa11coa|Iso-C17:0 CoA Isoheptadecanoyl-CoA | cytoplasm | 2.3.1.0 | - | -
rxn10205: Phosphate:acyl-ACP acyltransferase PlsX;Acyl-phosphate:glycerol-3-phosphate O-acyltransferase PlsY(BSU18070) | fa11coa|Iso-C17:0 CoA Isoheptadecanoyl-CoA + Glycerol 3-phosphate → CoA + 1-isoheptadecanoyl-sn-glycerol 3-phosphate | cytoplasm | 2.3.1.15 | - | -
rxn10214: 1-acyl-sn-glycerol-3-phosphate acyltransferase (EC 2.3.1.51) | fa11coa|Iso-C17:0 CoA Isoheptadecanoyl-CoA + 1-isoheptadecanoyl-sn-glycerol 3-phosphate → 1,2-diisoheptadecanoyl-sn-glycerol 3-phosphate + CoA | cytoplasm | 2.3.1.51 | - | -
rxn05445: Enoyl-[acyl-carrier-protein] reductase [NADh] (EC 1.3.1.9);Enoyl-[acyl-carrier-protein] reductase [FMN] (EC 1.3.1.9) homolog(BSU... <Preview truncated at 128 characters> | 4-methyl-trans-pent-2-enoyl-ACP + H+ + NADH → 4-methyl-pentanoyl-ACP + NAD+ | cytoplasm | 1.3.1.0 | - | -
rxn05446: Enoyl-[acyl-carrier-protein] reductase [NADh] (EC 1.3.1.9);Enoyl-[acyl-carrier-protein] reductase [FMN] (EC 1.3.1.9) homolog(BSU... <Preview truncated at 128 characters> | 6-methyl-trans-hept-2-enoyl-ACP + H+ + NADH → 6-methyl-heptanoyl-ACP + NAD+ | cytoplasm | 1.3.1.0 | - | -
rxn05447: Enoyl-[acyl-carrier-protein] reductase [NADh] (EC 1.3.1.9);Enoyl-[acyl-carrier-protein] reductase [FMN] (EC 1.3.1.9) homolog(BSU... <Preview truncated at 128 characters> | 8-methyl-trans-non-2-enoyl-ACP + H+ + NADH → 8-methyl-nonanoyl-ACP + NAD+ | cytoplasm | 1.3.1.0 | - | -
rxn05449: Enoyl-[acyl-carrier-protein] reductase [NADh] (EC 1.3.1.9);Enoyl-[acyl-carrier-protein] reductase [FMN] (EC 1.3.1.9) homolog(BSU... <Preview truncated at 128 characters> | 12-methyl-trans-tridec-2-enoyl-ACP + H+ + NADH → 12-methyl-tridecanoyl-ACP + NAD+ | cytoplasm | 1.3.1.0 | - | -
rxn05455: Malonyl CoA-acyl carrier protein transacylase (EC 2.3.1.39) | 12-methyl-tridecanoyl-ACP + CoA → Acyl carrier protein + Iso C140 CoA | cytoplasm | 2.3.1.0 | - | -
rxn10207: Phosphate:acyl-ACP acyltransferase PlsX;Acyl-phosphate:glycerol-3-phosphate O-acyltransferase PlsY(BSU18070) | Iso C140 CoA + Glycerol 3-phosphate → 1-tetradecanoyl-sn-glycerol 3-phosphate + CoA | cytoplasm | 2.3.1.15 | - | -
rxn05450: Enoyl-[acyl-carrier-protein] reductase [NADh] (EC 1.3.1.9);Enoyl-[acyl-carrier-protein] reductase [FMN] (EC 1.3.1.9) homolog(BSU... <Preview truncated at 128 characters> | 14-methyl-trans-pentadec-2-enoyl-ACP + H+ + NADH → 14-methyl-pentadecanoyl-ACP + NAD+ | cytoplasm | 1.3.1.0 | - | -
rxn05456: Malonyl CoA-acyl carrier protein transacylase (EC 2.3.1.39) | 14-methyl-pentadecanoyl-ACP + CoA → Acyl carrier protein + Iso C160 CoA | cytoplasm | 2.3.1.0 | - | -
rxn10210: Phosphate:acyl-ACP acyltransferase PlsX;Acyl-phosphate:glycerol-3-phosphate O-acyltransferase PlsY(BSU18070) | Iso C160 CoA + Glycerol 3-phosphate → 1-hexadecanoyl-sn-glycerol 3-phosphate + CoA | cytoplasm | 2.3.1.15 | - | -
rxn05464: Enoyl-[acyl-carrier-protein] reductase [NADh] (EC 1.3.1.9);Enoyl-[acyl-carrier-protein] reductase [FMN] (EC 1.3.1.9) homolog(BSU... <Preview truncated at 128 characters> | H+ + NADH + Trans-Octodec-2-enoyl-ACP → NAD+ + Octodecanoyl-ACP | cytoplasm | 1.3.1.0 | - | -